Transport in an organism or community that the file does not name
Subsystem of TBepi3207_SEED_model (celawson87/reverseEcology), a genome-scale metabolic model of an organism or community that the file does not name. It holds 54 reactions and 45 genes.
The model file names no subsystems; reactions are grouped by the subsystem or pathway that their identifiers have in BiGG, VMH, KEGG or MetaCyc, so a group may be only a fragment of its pathway.

1. Dipeptide transport via ABC system (met-ala) (rxn05536_c0), EC 3.A.1.5.-
   ATP [cytosol_0] + H2O [cytosol_0] + met-L-ala-L [extracellular_0] => H+ [cytosol_0] + Phosphate [cytosol_0] + ADP [cytosol_0] + met-L-ala-L [cytosol_0]
   Genes: TBepi3207_CDS_445

2. L-Valine-ABC transport (rxn05168_c0), EC 3.6.3.22
   ATP [cytosol_0] + H2O [cytosol_0] + L-Valine [extracellular_0] => H+ [cytosol_0] + Phosphate [cytosol_0] + ADP [cytosol_0] + L-Valine [cytosol_0]
   Genes: TBepi3207_CDS_827 or TBepi3207_CDS_824 or TBepi3207_CDS_826

3. Dipeptide transport via ABC system (ala-leu) (rxn05544_c0), EC 3.6.3.23, 3.A.1.5.-
   ATP [cytosol_0] + H2O [cytosol_0] + Ala-Leu [extracellular_0] => H+ [cytosol_0] + Phosphate [cytosol_0] + ADP [cytosol_0] + Ala-Leu [cytosol_0]
   Genes: TBepi3207_CDS_445

4. Gly-Cys ABC transporters (rxn12848_c0), EC 3.A.1.5.-
   ATP [cytosol_0] + Gly-Cys [extracellular_0] + H2O [cytosol_0] => Gly-Cys [cytosol_0] + Phosphate [cytosol_0] + ADP [cytosol_0]
   Genes: TBepi3207_CDS_445

5. NAD(P) transhydrogenase (rxn10125_c0), EC 1.6.1.1
   2 H+ [extracellular_0] + NADP [cytosol_0] + NADH [cytosol_0] <=> 2 H+ [cytosol_0] + NAD [cytosol_0] + NADPH [cytosol_0]
   Genes: TBepi3207_CDS_4 and (TBepi3207_CDS_6 or TBepi3207_CDS_5)

6. cytochrome oxidase bd (menaquinol-8: 2 protons) (rxn10806_c0)
   2 H+ [cytosol_0] + 0.5 O2 [cytosol_0] + Menaquinol 8 [cytosol_0] => 2 H+ [extracellular_0] + H2O [cytosol_0] + Menaquinone 8 [cytosol_0]
   Genes: TBepi3207_CDS_1214 or (TBepi3207_CDS_1216 or TBepi3207_CDS_1215) or (TBepi3207_CDS_756 or TBepi3207_CDS_63) or TBepi3207_CDS_64

7. Gly-Try ABC transporters (rxn12851_c0), EC 3.A.1.5.-
   ATP [cytosol_0] + H2O [cytosol_0] + Gly-Tyr [extracellular_0] => Phosphate [cytosol_0] + ADP [cytosol_0] + Gly-Tyr [cytosol_0]
   Genes: TBepi3207_CDS_445

8. NADH dehydrogenase (ubiquinone-8 & 3.5 protons) (rxn10122_c0), EC 1.6.5.3
   4.5 H+ [cytosol_0] + Ubiquinone-8 [cytosol_0] + NADH [cytosol_0] <=> 3.5 H+ [extracellular_0] + Ubiquinol-8 [cytosol_0] + NAD [cytosol_0]
   Genes: TBepi3207_CDS_427 and TBepi3207_CDS_1127 and TBepi3207_CDS_426 and TBepi3207_CDS_1125 and TBepi3207_CDS_421 and TBepi3207_CDS_424 and TBepi3207_CDS_418 and TBepi3207_CDS_425 and TBepi3207_CDS_1126 and TBepi3207_CDS_422 and TBepi3207_CDS_423 and TBepi3207_CDS_419 and TBepi3207_CDS_417 and TBepi3207_CDS_420

9. Spermidine-ABC transport (rxn05175_c0), EC 3.6.3.31
   ATP [cytosol_0] + H2O [cytosol_0] + Spermidine [extracellular_0] => H+ [cytosol_0] + Phosphate [cytosol_0] + Spermidine [cytosol_0] + ADP [cytosol_0]
   Genes: unknown gene and TBepi3207_CDS_892 and unknown genes

10. sn-Glycerol ABC transport (rxn05158_c0), EC 3.6.3.20, 7.6.2.j
   ATP [cytosol_0] + Glycerol-3-phosphate [extracellular_0] + H2O [cytosol_0] => H+ [cytosol_0] + Glycerol-3-phosphate [cytosol_0] + Phosphate [cytosol_0] + ADP [cytosol_0]
   Genes: TBepi3207_CDS_1103

11. potassium transport out via proton antiport (rxn05596_c0), EC 2.A.37.-.-
   H+ [extracellular_0] + K+ [cytosol_0] <=> H+ [cytosol_0] + K+ [extracellular_0]
   Genes: TBepi3207_CDS_1093 or TBepi3207_CDS_1094

12. Dipeptide transport via ABC system (cgly) (rxn05539_c0), EC 3.6.3.23, 3.A.1.5.-
   ATP [cytosol_0] + H2O [cytosol_0] + Cys-Gly [extracellular_0] => H+ [cytosol_0] + Phosphate [cytosol_0] + ADP [cytosol_0] + Cys-Gly [cytosol_0]
   Genes: TBepi3207_CDS_445

13. Dipeptide transport via ABC system (ala-glu) (rxn05541_c0), EC 3.A.1.5.-
   ATP [cytosol_0] + H2O [cytosol_0] + ala-L-glu-L [extracellular_0] => H+ [cytosol_0] + Phosphate [cytosol_0] + ADP [cytosol_0] + ala-L-glu-L [cytosol_0]
   Genes: TBepi3207_CDS_445

14. Butyro-betaine ABC transport (rxn05193_c0)
   ATP [cytosol_0] + H2O [cytosol_0] + Butyro-betaine [extracellular_0] => H+ [cytosol_0] + Phosphate [cytosol_0] + Butyro-betaine [cytosol_0] + ADP [cytosol_0]
   Genes: unknown genes and TBepi3207_CDS_87

15. Dipeptide transport via ABC system (gly-asp) (rxn05537_c0), EC 3.6.3.23
   gly-asp-L [extracellular_0] + ATP [cytosol_0] + H2O [cytosol_0] => H+ [cytosol_0] + gly-asp-L [cytosol_0] + Phosphate [cytosol_0] + ADP [cytosol_0]
   Genes: TBepi3207_CDS_445

16. cytochrome oxidase bo3 (ubiquinol-8: 2.5 protons) (rxn10113_c0)
   2.5 H+ [cytosol_0] + Ubiquinol-8 [cytosol_0] + 0.5 O2 [cytosol_0] => 2.5 H+ [extracellular_0] + H2O [cytosol_0] + Ubiquinone-8 [cytosol_0]
   Genes: unknown genes and TBepi3207_CDS_64 and (TBepi3207_CDS_756 or TBepi3207_CDS_63) and unknown gene) or (TBepi3207_CDS_1214 and (TBepi3207_CDS_1216 or TBepi3207_CDS_1215))

17. cytochrome-c oxidase (H+/e- = 2) (rxn10043_c0), EC 1.9.3.1
   6 H+ [cytosol_0] + 2 Cytochrome c2+ [cytosol_0] + 0.5 O2 [cytosol_0] <=> 4 H+ [extracellular_0] + H2O [cytosol_0] + 2 Cytochrome c3+ [cytosol_0]
   Genes: unknown gene and TBepi3207_CDS_66 and TBepi3207_CDS_61 and TBepi3207_CDS_60

18. Dipeptide transport via ABC system (ala-his) (rxn05543_c0), EC 3.6.3.23, 3.A.1.5.-
   ATP [cytosol_0] + H2O [cytosol_0] + Ala-His [extracellular_0] => H+ [cytosol_0] + Phosphate [cytosol_0] + Ala-His [cytosol_0] + ADP [cytosol_0]
   Genes: TBepi3207_CDS_445

19. Gly-Leu ABC transporters (rxn12849_c0), EC 3.A.1.5.-
   ATP [cytosol_0] + Gly-Leu [extracellular_0] + H2O [cytosol_0] => Gly-Leu [cytosol_0] + Phosphate [cytosol_0] + ADP [cytosol_0]
   Genes: TBepi3207_CDS_445

20. Dipeptide transport via ABC system (ala-asp) (rxn05533_c0), EC 3.6.3.23, 3.A.1.5.-
   ATP [cytosol_0] + H2O [cytosol_0] + ala-L-asp-L [extracellular_0] => H+ [cytosol_0] + Phosphate [cytosol_0] + ADP [cytosol_0] + ala-L-asp-L [cytosol_0]
   Genes: TBepi3207_CDS_445

21. L-Proline-ABC transport (rxn05165_c0), EC 3.6.3.22
   ATP [cytosol_0] + H2O [cytosol_0] + L-Proline [extracellular_0] => H+ [cytosol_0] + Phosphate [cytosol_0] + L-Proline [cytosol_0] + ADP [cytosol_0]
   Genes: TBepi3207_CDS_88

22. Dipeptide transport via ABC system (ala-gln) (rxn05540_c0), EC 3.6.3.23, 3.A.1.5.-
   ATP [cytosol_0] + H2O [cytosol_0] + Ala-Gln [extracellular_0] => H+ [cytosol_0] + Phosphate [cytosol_0] + ADP [cytosol_0] + Ala-Gln [cytosol_0]
   Genes: TBepi3207_CDS_445

23. L-Isoleucine-ABC transport (rxn05179_c0), EC 3.6.3.22
   ATP [cytosol_0] + H2O [cytosol_0] + L-Isoleucine [extracellular_0] => H+ [cytosol_0] + Phosphate [cytosol_0] + ADP [cytosol_0] + L-Isoleucine [cytosol_0]
   Genes: TBepi3207_CDS_827 or TBepi3207_CDS_826 or TBepi3207_CDS_824

24. Ammonia transport via diffusion (rxn05466_c0)
   NH3 [extracellular_0] <=> NH3 [cytosol_0]
   Genes: TBepi3207_CDS_1079 or TBepi3207_CDS_1006

25. Betaine-ABC transport (rxn05181_c0), EC 3.A.1.12.-
   ATP [cytosol_0] + BET [extracellular_0] + H2O [cytosol_0] => H+ [cytosol_0] + BET [cytosol_0] + Phosphate [cytosol_0] + ADP [cytosol_0]
   Genes: TBepi3207_CDS_88 or unknown genes and TBepi3207_CDS_87)

26. L-Leucine-ABC transport (rxn05161_c0), EC 3.6.3.22
   ATP [cytosol_0] + H2O [cytosol_0] + L-Leucine [extracellular_0] => H+ [cytosol_0] + Phosphate [cytosol_0] + ADP [cytosol_0] + L-Leucine [cytosol_0]
   Genes: TBepi3207_CDS_827 or TBepi3207_CDS_826 or TBepi3207_CDS_824

27. iron (II) transport via ABC system (rxn05555_c0)
   ATP [cytosol_0] + H2O [cytosol_0] + Fe2+ [extracellular_0] => H+ [cytosol_0] + Phosphate [cytosol_0] + Fe2+ [cytosol_0] + ADP [cytosol_0]
   Genes: unknown gene

28. chlorideion transport out via diffusion (rxn10473_c0)
   Cl- [extracellular_0] <=> Cl- [cytosol_0]
   Genes: unknown gene

29. Biotin ABC transporter (rxn05223_c0)
   ATP [cytosol_0] + H2O [cytosol_0] + BIOT [extracellular_0] => H+ [cytosol_0] + Phosphate [cytosol_0] + BIOT [cytosol_0] + ADP [cytosol_0]
   Genes: TBepi3207_CDS_506

30. Dipeptide transport via ABC system (gly-glu) (rxn05534_c0)
   ATP [cytosol_0] + H2O [cytosol_0] + gly-glu-L [extracellular_0] => H+ [cytosol_0] + Phosphate [cytosol_0] + gly-glu-L [cytosol_0] + ADP [cytosol_0]
   Genes: TBepi3207_CDS_445

31. manganese transport in via proton symport (rxn05618_c0), EC 2.A.55.-.-
   H+ [extracellular_0] + Mn2+ [extracellular_0] => H+ [cytosol_0] + Mn2+ [cytosol_0]
   Genes: TBepi3207_CDS_912

32. Crotono-betaine ABC transport (rxn05192_c0)
   ATP [cytosol_0] + H2O [cytosol_0] + crotonobetaine [extracellular_0] => H+ [cytosol_0] + Phosphate [cytosol_0] + ADP [cytosol_0] + crotonobetaine [cytosol_0]
   Genes: unknown genes and TBepi3207_CDS_87

33. Dipeptide transport via ABC system (gly-gln) (rxn05547_c0), EC 3.6.3.23, 3.A.1.5.-
   ATP [cytosol_0] + H2O [cytosol_0] + Gly-Gln [extracellular_0] => H+ [cytosol_0] + Phosphate [cytosol_0] + ADP [cytosol_0] + Gly-Gln [cytosol_0]
   Genes: TBepi3207_CDS_445

34. Dipeptide transport via ABC system (gly-asn) (rxn05546_c0), EC 3.A.1.5.-
   gly-asn-L [extracellular_0] + ATP [cytosol_0] + H2O [cytosol_0] => H+ [cytosol_0] + gly-asn-L [cytosol_0] + Phosphate [cytosol_0] + ADP [cytosol_0]
   Genes: TBepi3207_CDS_445

35. cytosine transport in via proton symport (rxn05527_c0)
   Cytosine [extracellular_0] + H+ [extracellular_0] <=> Cytosine [cytosol_0] + H+ [cytosol_0]
   Genes: TBepi3207_CDS_830 or TBepi3207_CDS_584 or TBepi3207_CDS_523

36. arsenobetaine transport in via ABC system (rxn05504_c0)
   ARSENOBETAINE [extracellular_0] + ATP [cytosol_0] + H2O [cytosol_0] => H+ [cytosol_0] + ARSENOBETAINE [cytosol_0] + Phosphate [cytosol_0] + ADP [cytosol_0]
   Genes: unknown genes and TBepi3207_CDS_87

37. Nickel-ABC transport (rxn05174_c0), EC 3.6.3.24, 7.2.2.i
   Ni2+ [extracellular_0] + ATP [cytosol_0] + H2O [cytosol_0] => Ni2+ [cytosol_0] + H+ [cytosol_0] + Phosphate [cytosol_0] + ADP [cytosol_0]
   Genes: TBepi3207_CDS_746

38. sulfate transport in via proton symport (rxn05651_c0), EC 2.A.53.-.-
   H+ [extracellular_0] + Sulfate [extracellular_0] <=> H+ [cytosol_0] + Sulfate [cytosol_0]
   Genes: TBepi3207_CDS_393

39. Dipeptide transport via ABC system (ala-gly) (rxn05542_c0), EC 3.6.3.23, 3.A.1.5.-
   ATP [cytosol_0] + H2O [cytosol_0] + L-alanylglycine [extracellular_0] => H+ [cytosol_0] + Phosphate [cytosol_0] + L-alanylglycine [cytosol_0] + ADP [cytosol_0]
   Genes: TBepi3207_CDS_445

40. Thiamine transport in via proton symport (rxn09657_c0)
   H+ [extracellular_0] + Thiamin [extracellular_0] <=> H+ [cytosol_0] + Thiamin [cytosol_0]
   Genes: TBepi3207_CDS_830 or TBepi3207_CDS_584 or TBepi3207_CDS_523

41. Dipeptide transport via ABC system (gly-met) (rxn05535_c0), EC 3.6.3.23, 3.A.1.5.-
   ATP [cytosol_0] + Gly-Met [extracellular_0] + H2O [cytosol_0] => H+ [cytosol_0] + Gly-Met [cytosol_0] + Phosphate [cytosol_0] + ADP [cytosol_0]
   Genes: TBepi3207_CDS_445

42. Uracil ion-coupled transport (rxn05197_c0), EC 2.A.40.-.-
   Uracil [extracellular_0] + H+ [extracellular_0] <=> Uracil [cytosol_0] + H+ [cytosol_0]
   Genes: TBepi3207_CDS_830 or TBepi3207_CDS_584 or TBepi3207_CDS_523

43. Gly-Phe ABC transporters (rxn12850_c0), EC 3.A.1.5.-
   Gly-Phe [extracellular_0] + ATP [cytosol_0] + H2O [cytosol_0] => Gly-Phe [cytosol_0] + Phosphate [cytosol_0] + ADP [cytosol_0]
   Genes: TBepi3207_CDS_445

44. Urea transport via facilitate diffusion (rxn05667_c0)
   Urea [extracellular_0] <=> Urea [cytosol_0]
   Genes: unknown gene

45. Putrescine-ABC transport (rxn05163_c0), EC 3.6.3.31
   Putrescine [extracellular_0] + ATP [cytosol_0] + H2O [cytosol_0] => H+ [cytosol_0] + Putrescine [cytosol_0] + Phosphate [cytosol_0] + ADP [cytosol_0]
   Genes: unknown gene and TBepi3207_CDS_892 and unknown genes

46. Dipeptide transport via ABC system (ala-thr) (rxn05545_c0), EC 3.A.1.5.-
   ATP [cytosol_0] + H2O [cytosol_0] + ala-L-Thr-L [extracellular_0] => H+ [cytosol_0] + Phosphate [cytosol_0] + ala-L-Thr-L [cytosol_0] + ADP [cytosol_0]
   Genes: TBepi3207_CDS_445

47. Dipeptide transport via ABC system (gly-pro-L) (rxn05538_c0), EC 3.A.1.5.-
   ATP [cytosol_0] + gly-pro-L [extracellular_0] + H2O [cytosol_0] => H+ [cytosol_0] + gly-pro-L [cytosol_0] + Phosphate [cytosol_0] + ADP [cytosol_0]
   Genes: TBepi3207_CDS_445

48. allantoin transport in via proton symport (rxn05682_c0)
   Allantoin [extracellular_0] + H+ [extracellular_0] <=> Allantoin [cytosol_0] + H+ [cytosol_0]
   Genes: TBepi3207_CDS_830 or TBepi3207_CDS_584 or TBepi3207_CDS_523

49. hydrogenase (ubiquinone-8: 2 protons) (rxn10118_c0), EC 1.18.99.1
   2 H+ [cytosol_0] + Ubiquinone-8 [cytosol_0] + H2 [cytosol_0] => 2 H+ [extracellular_0] + Ubiquinol-8 [cytosol_0]
   Genes: TBepi3207_CDS_1214 and unknown genes

50. magnesium transport via ABC system (rxn10571_c0), EC 3.6.3.2, 7.2.2.m
   ATP [cytosol_0] + H2O [cytosol_0] + Mg [extracellular_0] => H+ [cytosol_0] + Phosphate [cytosol_0] + ADP [cytosol_0] + Mg [cytosol_0]
   Genes: unknown gene

51. Fe3+-ABC transport (rxn05195_c0), EC 3.6.3.30, 7.2.2.e
   fe3 [extracellular_0] + ATP [cytosol_0] + H2O [cytosol_0] => fe3 [cytosol_0] + H+ [cytosol_0] + Phosphate [cytosol_0] + ADP [cytosol_0]
   Genes: unknown gene

52. H2Ot5 (rxn05319_c0)
   H2O [cytosol_0] => H2O [extracellular_0]
   Genes: unknown gene

53. CO2 transport via diffusion (rxn05467_c0)
   CO2 [extracellular_0] <=> CO2 [cytosol_0]
   Genes: unknown gene

54. O2 transport via diffusion (rxn05468_c0)
   O2 [extracellular_0] <=> O2 [cytosol_0]
   Genes: unknown gene

Genes: TBepi3207_CDS_445, TBepi3207_CDS_827, TBepi3207_CDS_824, TBepi3207_CDS_826, TBepi3207_CDS_4, TBepi3207_CDS_6, TBepi3207_CDS_5, TBepi3207_CDS_1214, TBepi3207_CDS_1216, TBepi3207_CDS_1215, TBepi3207_CDS_756, TBepi3207_CDS_63, TBepi3207_CDS_64, TBepi3207_CDS_427, TBepi3207_CDS_1127, TBepi3207_CDS_426, TBepi3207_CDS_1125, TBepi3207_CDS_421, TBepi3207_CDS_424, TBepi3207_CDS_418, TBepi3207_CDS_425, TBepi3207_CDS_1126, TBepi3207_CDS_422, TBepi3207_CDS_423, TBepi3207_CDS_419, TBepi3207_CDS_417, TBepi3207_CDS_420, TBepi3207_CDS_892, TBepi3207_CDS_1103, TBepi3207_CDS_1093, TBepi3207_CDS_1094, TBepi3207_CDS_87, TBepi3207_CDS_66, TBepi3207_CDS_61, TBepi3207_CDS_60, TBepi3207_CDS_88, TBepi3207_CDS_1079, TBepi3207_CDS_1006, TBepi3207_CDS_506, TBepi3207_CDS_912, TBepi3207_CDS_830, TBepi3207_CDS_584, TBepi3207_CDS_523, TBepi3207_CDS_746, TBepi3207_CDS_393